One subsystem of 1035195.3 (emmamglass/ProbioticsAndWomensHealth), a genome-scale metabolic model of Corynebacterium durum F0235: 11 reactions and 13 genes.
The model file names no subsystems; reactions are grouped by the subsystem or pathway that their identifiers have in BiGG, VMH, KEGG or MetaCyc, so a group may be only a fragment of its pathway.
Identifiers like cvt:B843_02945 are KEGG genes, often of other species, which seem to stand in for this genome's matching genes.

reaction | equation | compartment | EC | gene rule | PMID
Propionyl-Coa Carboxylase | Propionyl-CoA + H2CO3 + ATP -> ADP + D-methylmalonyl-CoA + Phosphate + H+ | cytosol | 6.4.1.3 | cvt:B843_02945 or cei:CEPID_02900 or cdv:CDVA01_2000 or caqu:CAQU_02735 | -
Methylmalonyl-Coa Epimerase | L-methylmalonyl-CoA <-> D-methylmalonyl-CoA | cytosol | 5.1.99.1 | cmv:CMUST_06440 | -
Valine Transaminase | 2-Oxoglutarate + L-Valine <-> L-Glutamate + 3-Methyl-2-oxobutanoate | cytosol | 2.6.1.42, 2.6.1.6 | cvt:B843_09155 | -
Isoleucine Transaminase | L-Isoleucine + 2-Oxoglutarate <-> 3MOP + L-Glutamate | cytosol | 2.6.1.42 | cvt:B843_09155 | -
BRANCHED-CHAINAMINOTRANSFERLEU-RXN | L-Leucine + 2-Oxoglutarate <-> 4MOP + L-Glutamate | cytosol | 2.6.1.42, 2.6.1.6, 2.6.1.67 | cvt:B843_09155 | -
3-Hydroxy-2-methylpropanoate:NAD+ oxidoreductase | (2R)-3-hydroxy-2-methylpropanoate + NAD <-> (2S)-2-methyl-3-oxopropanoate + NADH + H+ | cytosol | 1.1.1.31, 1.1.1.35 | blut:EW640_11700 or pnp:IJ22_04600 | -
(R)-Methylmalonyl-Coa Coa-Carbonylmutase | L-methylmalonyl-CoA <-> Succinyl-CoA | cytosol | 5.4.99.2 | caz:CARG_04930 or caqu:CAQU_06500 | -
Isovaleryl-Coa Dehydrogenase | Isovaleryl-CoA + FAD <-> Dimethylacryloyl-CoA + FADH2 | cytosol | 1.3.8.4, 1.3.99.10, 1.3.99.3 | svt:SVTN_05145 | -
Enoyl-Coa Hydratase, 3-Hydroxyisovaleryl-Coa Forming | H2O + Dimethylacryloyl-CoA <-> 3-Hydroxyisovaleryl-CoA | cytosol | 4.2.1.17 | dex:HWD60_13890 or cei:CEPID_04165 | -
(S)-3-Hydroxyisobutyryl-CoA hydro-lyase | Methacrylyl-CoA + H2O <-> (S)-3-Hydroxyisobutyryl-CoA | cytosol | 4.2.1.17 | dex:HWD60_13890 or cei:CEPID_04165 | -
Unsaturated Acyl-Coa Hydratase | 2-methyl-3-hydroxy-butyryl-CoA <-> Tiglyl-CoA + H2O | cytosol | 4.2.1.17 | dex:HWD60_13890 or cei:CEPID_04165 | -

Genes: cvt:B843_02945, cei:CEPID_02900, cdv:CDVA01_2000, caqu:CAQU_02735, cvt:B843_09155, cmv:CMUST_06440, blut:EW640_11700, pnp:IJ22_04600, caz:CARG_04930, caqu:CAQU_06500, svt:SVTN_05145, dex:HWD60_13890, cei:CEPID_04165

Subsystem: Valine, leucine and isoleucine degradation